AGORA2 Salmonella enterica subsp enterica serovar Typhi str BL196: Cell wall biosynthesis
Organism: Salmonella enterica subsp enterica serovar Typhi str BL196
38 reactions and 39 genes.

1. R07384
   CMP + 2 H+ + Plasmenylethanolamine ⇌ 1-Alkenyl-2-acylglycerol + CDP-ethanolamine(1-)  (cytosol)
   Genes: WP_000964138.1 or STBL196_RS0105625

2. Ethanolamine ammonia-lyase, EC 4.3.1.7
   Ethanolamine → Acetaldehyde + Ammonium  (cytosol)
   Genes: STBL196_RS0121550 or (STBL196_RS0121545 or WP_000372351.1) or (WP_000423756.1 or STBL196_RS0114770)

3. Ethanolamine phosphorylase, EC 4.99.1.-
   Ethanolamine + phosphate → (2-Aminoethyl)phosphonate + Hydrogen peroxide  (cytosol)
   Genes: STBL196_RS0115010 or STBL196_RS0120780

4. glucosamine-1-phosphate N-acetyltransferase, EC 2.3.1.157
   Acetyl-CoA + D-Glucosamine 1-phosphate → N-Acetyl-D-glucosamine 1-phosphate + CoA + H+  (cytosol)
   Genes: 1156917.3.886_5_4.peg

5. glutamine synthetase (uaaAgld), EC 6.3.1.2
   ATP + Ammonium + Undecaprenyl-diphospho-N-acetylmuramoyl-(N-acetylglucosamine)-L-alanyl-D-glutamyl-L-lysyl-D-alanyl-D-alanine → ADP + H+ + phosphate + Undecaprenyl-diphospho-N-acetylmuramoyl-(N-acetylglucosamine)-L-alanyl-D-glutaminyl-L-lysyl-D-alanyl-D-alanine  (cytosol)
   Genes: STBL196_RS0110230

6. Hexadecanoyl(palmitoyl)-glycerol-3-phosphate O-acyltransferase
   Glycerol 3-phosphate + fa6coa,Iso-C16:0 CoA Isohexadecanoyl-CoA ⇌ 1-hexadecanoyl-sn-glycerol 3-phosphate + CoA  (cytosol)
   Genes: (WP_001272784.1 or STBL196_RS0120375) or (STBL196_RS0102985 and STBL196_RS0117140)

7. phosphoglucosamine mutase, EC 5.4.2.10
   D-Glucosamine 1-phosphate ⇌ D-Glucosamine 6-phosphate  (cytosol)
   Genes: 1156917.3.1688_3.peg

8. Stearoyl-glycerol-3-phosphate O-acyltransferase
   Glycerol 3-phosphate + Stearoyl-CoA (n-C18:0CoA) → 1-octadecanoyl-sn-glycerol 3-phosphate + CoA  (cytosol)
   Genes: (WP_001272784.1 or STBL196_RS0120375) or (STBL196_RS0117140 and STBL196_RS0102985)

9. Tetradecanoyl-CoA(myristoyl)-glycerol-3-phosphate O-acyltransferase
   Glycerol 3-phosphate + Tetradecanoyl-CoA (n-C14:0CoA) ⇌ 1-tetradecanoyl-sn-glycerol 3-phosphate + CoA  (cytosol)
   Genes: (STBL196_RS0120375 or WP_001272784.1) or (STBL196_RS0117140 and STBL196_RS0102985)

10. dTDP-4-amino-4,6-dideoxy-D-glucose transaminase, EC 2.6.1.59
   dTDP-4-dehydro-6-deoxy-alpha-D-glucose(2-) + L-glutamate → 2-Oxoglutarate + dTDP-4-amino-4,6-dideoxy-D-galactose  (cytosol)
   Genes: STBL196_RS0122435

11. dTDP-4-amino-4,6-dideoxy-D-glucose acetyltransferase, EC 2.3.1.210
   Acetyl-CoA + dTDP-4-amino-4,6-dideoxy-D-galactose → CoA + dTDP-4-acetamido-4,6-dideoxy-D-galactose + H+  (cytosol)
   Genes: STBL196_RS0122430

12. DTDP-4-Dehydrorhamnose 3, 5-Epimerase, EC 5.1.3.13
   dTDP-4-dehydro-6-deoxy-alpha-D-glucose(2-) → dTDP-4-dehydro-6-deoxy-L-mannose(2-)  (cytosol)
   Genes: STBL196_RS0111710 or WP_001681947.1

13. myristoyl-lipoteichoic acid synthesis (n=24), linked, N-acetylglucosamine substituted, EC 2.7.8.-
   Myristoyllipoteichoic acid (n=24), linked, unsubstituted + 24 UDP-N-acetyl-alpha-D-glucosamine(2-) ⇌ 24 H+ + Myristoyllipoteichoic acid (n=24), linked, N-acetyl-D-glucosamine + 24 UDP  (cytosol)
   Genes: STBL196_RS0122400

14. palmitoyl-lipoteichoic acid synthesis (n=24), linked, N-acetylglucosamine substituted, EC 2.7.8.-
   Palmitoyllipoteichoic acid (n=24), linked, unsubstituted + 24 UDP-N-acetyl-alpha-D-glucosamine(2-) ⇌ 24 H+ + Palmitoyllipoteichoic acid (n=24), linked, N-acetyl-D-glucosamine + 24 UDP  (cytosol)
   Genes: STBL196_RS0122400

15. stearoyl-lipoteichoic acid synthesis (n=24), linked, N-acetylglucosamine substituted, EC 2.7.8.-
   Stearoyllipoteichoic acid (n=24), linked, unsubstituted + 24 UDP-N-acetyl-alpha-D-glucosamine(2-) ⇌ 24 H+ + Stearoyllipoteichoic acid (n=24), linked, N-acetyl-D-glucosamine + 24 UDP  (cytosol)
   Genes: STBL196_RS0122400

16. anteisopentadecanoyl-lipoteichoic acid synthesis (n=24), linked, N-acetylglucosamine substituted, EC 2.7.8.-
   Anteisopentadecanoyllipoteichoic acid (n=24), linked, unsubstituted + 24 UDP-N-acetyl-alpha-D-glucosamine(2-) ⇌ Anteisopentadecanoyllipoteichoic acid (n=24), linked, N-acetyl-D-glucosamine + 24 H+ + 24 UDP  (cytosol)
   Genes: STBL196_RS0122400

17. anteisoheptadecanoyl-lipoteichoic acid synthesis (n=24), linked, N-acetylglucosamine substituted, EC 2.7.8.-
   Anteisoheptadecanoyllipoteichoic acid (n=24), linked, unsubstituted + 24 UDP-N-acetyl-alpha-D-glucosamine(2-) ⇌ Anteisoheptadecanoyllipoteichoic acid (n=24), linked, N-acetyl-D-glucosamine + 24 H+ + 24 UDP  (cytosol)
   Genes: STBL196_RS0122400

18. isotetradecanoyl-lipoteichoic acid synthesis (n=24), linked, N-acetylglucosamine substituted, EC 2.7.8.-
   Isotetradecanoyllipoteichoic acid (n=24), linked, unsubstituted + 24 UDP-N-acetyl-alpha-D-glucosamine(2-) ⇌ 24 H+ + Isotetradecanoyllipoteichoic acid (n=24), linked, N-acetyl-D-glucosamine + 24 UDP  (cytosol)
   Genes: STBL196_RS0122400

19. isopentadecanoyl-lipoteichoic acid synthesis (n=24), linked, N-acetylglucosamine substituted, EC 2.7.8.-
   Isopentadecanoyllipoteichoic acid (n=24), linked, unsubstituted + 24 UDP-N-acetyl-alpha-D-glucosamine(2-) ⇌ 24 H+ + Isopentadecanoyllipoteichoic acid (n=24), linked, N-acetyl-D-glucosamine + 24 UDP  (cytosol)
   Genes: STBL196_RS0122400

20. isohexadecanoyl-lipoteichoic acid synthesis (n=24), linked, N-acetylglucosamine substituted, EC 2.7.8.-
   Isohexadecanoyllipoteichoic acid (n=24), linked, unsubstituted + 24 UDP-N-acetyl-alpha-D-glucosamine(2-) ⇌ 24 H+ + Isohexadecanoyllipoteichoic acid (n=24), linked, N-acetyl-D-glucosamine + 24 UDP  (cytosol)
   Genes: STBL196_RS0122400

21. isoheptadecanoyl-lipoteichoic acid synthesis (n=24), linked, N-acetylglucosamine substituted, EC 2.7.8.-
   Isoheptadecanoyllipoteichoic acid (n=24), linked, unsubstituted + 24 UDP-N-acetyl-alpha-D-glucosamine(2-) ⇌ 24 H+ + Isoheptadecanoyllipoteichoic acid (n=24), linked, N-acetyl-D-glucosamine + 24 UDP  (cytosol)
   Genes: STBL196_RS0122400

22. UDP-N-acetylenolpyruvoylglucosamine reductase, EC 1.1.1.158
   H+ + NADPH + UDP-N-acetyl-3-O-(1-carboxyvinyl)-D-glucosamine → NADP+ + UDP-N-acetylmuramate  (cytosol)
   Genes: WP_000149790.1 or STBL196_RS0122205

23. UDP-N-acetylmuramoyl-L-alanine synthetase, EC 6.3.2.8
   L-alanine + ATP + UDP-N-acetylmuramate → ADP + H+ + phosphate + UDP-N-acetylmuramoyl-L-alanine  (cytosol)
   Genes: STBL196_RS0105605 or (WP_000167219.1 or WP_000919236.1)

24. UDP-N-acetylmuramoyl-L-alanyl-D-glutamate synthetase, EC 6.3.2.9
   ATP + D-Glutamate + UDP-N-acetylmuramoyl-L-alanine → ADP + H+ + phosphate + UDP-N-acetylmuramoyl-L-alanyl-D-glutamate  (cytosol)
   Genes: STBL196_RS0105620

25. UDP-N-acetylmuramoyl-L-alanyl-D-glutamate:L-lysine ligase
   ATP + L-lysine + UDP-N-acetylmuramoyl-L-alanyl-D-glutamate ⇌ ADP + H+ + phosphate + UDP-N-acetylmuramoyl-L-alanyl-alpha-D-glutamyl-L-lysine  (cytosol)
   Genes: STBL196_RS0116600 or WP_014341478.1

26. UDP-N-acetylmuramoyl-L-alanyl-D-glutamyl-meso-2,6-diaminopimelate synthetase, EC 6.3.2.13
   meso-2,6-Diaminoheptanedioate + ATP + UDP-N-acetylmuramoyl-L-alanyl-D-glutamate → ADP + H+ + phosphate + UDP-N-acetylmuramoyl-L-alanyl-D-gamma-glutamyl-meso-2,6-diaminopimelate  (cytosol)
   Genes: STBL196_RS0105635

27. UDP-N-acetylmuramoyl-L-alanyl-D-glutamyl-meso-2,6-diaminopimeloyl-D-alanyl-D-alanine synthetase, EC 6.3.2.15
   D-Alanyl-D-alanine + ATP + UDP-N-acetylmuramoyl-L-alanyl-D-gamma-glutamyl-meso-2,6-diaminopimelate → ADP + H+ + phosphate + UDP-N-acetylmuramoyl-L-alanyl-D-glutamyl-meso-2,6-diaminopimeloyl-D-alanyl-D-alanine  (cytosol)

28. phospho-N-acetylmuramoyl-pentapeptide-transferase (meso-2,6-diaminopimelate), EC 2.7.8.13
   Undecaprenyl phosphate + UDP-N-acetylmuramoyl-L-alanyl-D-glutamyl-meso-2,6-diaminopimeloyl-D-alanyl-D-alanine → Undecaprenyl-diphospho-N-acetylmuramoyl-L-alanyl-D-glutamyl-meso-2,6-diaminopimeloyl-D-alanyl-D-alanine + UMP  (cytosol)
   Genes: WP_000964138.1 or STBL196_RS0105625

29. UDP-N-acetylglucosamine-N-acetylmuramyl-(pentapeptide)pyrophosphoryl-undecaprenol N-acetylglucosamine transferase, EC 2.4.1.227
   UDP-N-acetyl-alpha-D-glucosamine(2-) + Undecaprenyl-diphospho-N-acetylmuramoyl-L-alanyl-D-glutamyl-meso-2,6-diaminopimeloyl-D-alanyl-D-alanine → H+ + Undecaprenyl-diphospho-N-acetylmuramoyl-(N-acetylglucosamine)-L-ala-D-glu-meso-2,6-diaminopimeloyl-D-ala-D-ala + UDP  (cytosol)
   Genes: WP_000016622.1 or STBL196_RS0105610

30. glutamine synthetase (uaagmda), EC 6.3.1.2
   ATP + Ammonium + Undecaprenyl-diphospho-N-acetylmuramoyl-(N-acetylglucosamine)-L-ala-D-glu-meso-2,6-diaminopimeloyl-D-ala-D-ala → ADP + H+ + phosphate + Undecaprenyl-diphospho-N-acetylmuramoyl-(N-acetylglucosamine)-L-alanyl-D-glutaminyl-meso-2,6-diaminopimeloyl-D-alanyl-D-alanine  (cytosol)
   Genes: STBL196_RS0110230

31. Peptidoglycan subunit synthesis
   Peptidoglycan polymer (n-1 subunits) + H+ + Undecaprenyl-diphospho-N-acetylmuramoyl-(N-acetylglucosamine)-L-ala-D-glu-meso-2,6-diaminopimeloyl-D-ala-D-ala → Peptidoglycan polymer (n subunits) + CO2 + Undecaprenyl diphosphate  (cytosol)
   Genes: STBL196_RS0116255 or STBL196_RS0102730

32. undecaprenyl-diphosphatase, EC 3.6.1.27
   H2O + Undecaprenyl diphosphate → H+ + phosphate + Undecaprenyl phosphate  (cytosol)
   Genes: WP_001281933.1 or WP_001520197.1 or STBL196_RS0102995

33. UDP-N-acetylglucosamine:undecaprenylphosphate N-acetylglucosamine -1-phosphate transferase, EC 2.7.8.33
   UDP-N-acetyl-alpha-D-glucosamine(2-) + Undecaprenyl phosphate → UMP + Undecaprenyl diphospho N-acetyl-glucosamine  (cytosol)
   Genes: STBL196_RS0122400

34. phospho-N-acetylmuramoyl-pentapeptide-transferase (gamma-glutamate), EC 2.7.8.13
   UDP-N-acetylmuramoyl-L-alanyl-gamma-D-glutamyl-L-lysyl-D-alanyl-D-alanine + Undecaprenyl phosphate → Undecaprenyl-diphospho-N-acetylmuramoyl-L-alanyl-gamma-D-glutamyl-L-lysyl-D-alanyl-D-alanine + UMP  (cytosol)
   Genes: WP_000964138.1 or STBL196_RS0105625

35. UDP-N-acetylglucosamine-N-acetylmuramyl-(pentapeptide)pyrophosphoryl-undecaprenol N-acetylglucosamine transferase, EC 2.4.1.227
   Undecaprenyl-diphospho-N-acetylmuramoyl-L-alanyl-gamma-D-glutamyl-L-lysyl-D-alanyl-D-alanine + UDP-N-acetyl-alpha-D-glucosamine(2-) → H+ + Undecaprenyl-diphospho-N-acetylmuramoyl-(N-acetylglucosamine)-L-alanyl-gamma-D-glutamyl-L-lysyl-D-alanyl-D-alanine + UDP  (cytosol)
   Genes: WP_000016622.1 or STBL196_RS0105610

36. glutamine synthetase (uaaGgla), EC 6.3.1.2
   ATP + Ammonium + Undecaprenyl-diphospho-N-acetylmuramoyl-(N-acetylglucosamine)-L-alanyl-gamma-D-glutamyl-L-lysyl-D-alanyl-D-alanine → ADP + H+ + phosphate + Undecaprenyl-diphospho-N-acetylmuramoyl-(N-acetylglucosamine)-L-alanyl-D-isoglutaminyl-L-lysyl-D-alanyl-D-alanine  (cytosol)
   Genes: STBL196_RS0110230

37. Undecaprenyl diphosphate synthase, EC 2.5.1.31
   Farnesyl diphosphate + 8 Isopentenyl diphosphate → 8 Diphosphate + Undecaprenyl diphosphate  (cytosol)
   Genes: STBL196_RS0109190

38. URFGTT, EC 2.1.1.-
   2-Octaprenyl-6-methoxy-1,4-benzoquinone + S-Adenosyl-L-methionine → 2-Octaprenyl-3-methyl-6-methoxy-1,4-benzoquinone + S-Adenosyl-L-homocysteine + H+  (cytosol)
   Genes: 1156917.3.2605_13.peg